L-Ndelta-acetylornithine biosynthesis in Clostridiales bacterium
Subsystem of Generated by homology with MetaCyc database (JunGeng/Microbiota-D3), a genome-scale metabolic model of Clostridiales bacterium. It holds 3 reactions and 3 genes.

reaction | equation | compartment | EC | gene rule | PMID
ornithine aminotransferase;ornithine delta-transaminase;ornithine delta-aminotransferase;ornithine-delta-aminotransferase | 2-oxoglutarate + L-ornithine ⇌ L-glutamate + L-glutamate-5-semialdehyde | system | 2.6.1.13 | WP_008721417.1 | -
glutamate 5-kinase;gamma-glutamyl kinase | ATP + L-glutamate → ADP + gamma-L-glutamyl 5-phosphate | system | 2.7.2.11 | WP_008725384.1 | -
glutamate-5-semialdehyde dehydrogenase;gamma-glutamyl phosphate reductase | gamma-L-glutamyl 5-phosphate + NADPH + H+ → L-glutamate-5-semialdehyde + NADP+ + phosphate | system | 1.2.1.41 | WP_008725396.1 | -